One subsystem of Path2Models BMID000000142459, a genome-scale metabolic model of Octadecabacter arcticus 238: 1 reaction and 2 genes.
The model assigns no subsystems; reactions are grouped by the KEGG pathway of their KEGG reaction, so a group may be only a fragment of its pathway. Arrows are two-way because the pipeline did not curate directions.

- H(+) + glycolate + Cl(-) ⇌ chloroacetate + H2O in the intracellular. Chloroacetic acid halidohydrolase (EC 3.8.1.10, 3.8.1.2, 3.8.1.3, 3.8.1.9), encoded by OA238_c01180 or OA238_c30670.

Genes: OA238_c01180, OA238_c30670

Subsystem: Chlorocyclohexane and chlorobenzene degradation